model_pulcherrima_curado_C4a_todas (saranicolesousa/S4WC): Streptomycin biosynthesis
Organism: an organism or community that the file does not name
3 reactions and 3 genes.
The model file names no subsystems; reactions are grouped by the subsystem or pathway that their identifiers have in BiGG, VMH, KEGG or MetaCyc, so a group may be only a fragment of its pathway.

1. 1D-myo-inositol-3-phosphate lyase (isomerizing) (5.5.1.4)
   alpha-D-glucose 6-phosphate(2-) → 1D-myo-inositol 1-phosphate  (cytosol)
   Genes: QBM89581.1
   KEGG R07324

2. 1D-myo-inositol-3-phosphate lyase (isomerizing) (5.5.1.4)
   alpha-D-glucose 6-phosphate(2-) → 1D-myo-inositol 3-phosphate  (cytosol)
   Genes: QBM89581.1
   KEGG R07324

3. 1D-myo-inositol 3-phosphate phosphohydrolase (3.1.3.25)
   H2O + 1D-myo-inositol 3-phosphate → myo-Inositol + phosphate  (cytosol)
   Genes: QBM87284.1 or QBM88928.1
   KEGG R01187

Genes: QBM87284.1, QBM88928.1, QBM89581.1